Thiamine metabolism in Ilumatobacter coccineum YM16-304
Subsystem of Path2Models BMID000000142181, a genome-scale metabolic model of Ilumatobacter coccineum YM16-304. It holds 5 reactions and 4 genes.
The model assigns no subsystems; reactions are grouped by the KEGG pathway of their KEGG reaction, so a group may be only a fragment of its pathway. Arrows are two-way because the pipeline did not curate directions.

1. ATP:thiamine-diphosphate phosphotransferase (MNXR55955_i), EC 2.7.4.15, 2.7.6.2
   Thiamin triphosphate + ADP ⇌ ATP + Thiamine diphosphate  (intracellular)
   Genes: YM304_11770
   KEGG R00616

2. ATP:thiamine diphosphotransferase (MNXR59170_i), EC 2.7.6.2
   H(+) + AMP + Thiamine diphosphate ⇌ ATP + Thiamine  (intracellular)
   Genes: YM304_11770
   KEGG R00619

3. Thiamin-triphosphate phosphohydrolase (MNXR55944_i), EC 3.6.1.28
   Thiamin triphosphate + H2O ⇌ H(+) + Thiamine diphosphate + phosphate  (intracellular)
   Genes: YM304_11770
   KEGG R00618

4. L-cysteine:[ThiI] sulfurtransferase (MNXR48815_i), EC 2.8.1.7
   L-cysteine zwitterion + [Enzyme]-cysteine ⇌ L-alanine zwitterion + [Enzyme]-S-sulfanylcysteine  (intracellular)
   Genes: YM304_12550 or YM304_14820
   KEGG R07460

5. 1-Deoxy-D-xylulose-5-phosphate pyruvate-lyase (carboxylating) (MNXR1819_i), EC 2.2.1.7
   H(+) + pyruvate + D-glyceraldehyde 3-phosphate ⇌ CO(2) + 1-deoxy-D-xylulose 5-phosphate(2-)  (intracellular)
   Genes: YM304_12280
   KEGG R05636